One subsystem of Path2Models BMID000000142776, a genome-scale metabolic model of Taylorella equigenitalis ATCC 35865: 1 reaction and 1 gene.
The model assigns no subsystems; reactions are grouped by the KEGG pathway of their KEGG reaction, so a group may be only a fragment of its pathway. Arrows are two-way because the pipeline did not curate directions.

1. delta2-isopentenyl-diphosphate:tRNA isopentenyltransferase, EC 2.5.1.75, 2.5.1.8
   Dimethylallyl diphosphate + polynucleotide <-> diphosphate(3-) + tRNA containing 6-isopentenyladenosine  (intracellular)
   Genes: KUI_1254

Subsystem: Zeatin biosynthesis